# De Novo Triacylglycerol Biosynthesis TG(i-24:0/i-13:0/10:0) (SMP0043001, PW043905)

Organism: Homo sapiens
Category: Metabolic

## Summary
A triglyceride (TG, triacylglycerol, TAG, or triacylglyceride) is an ester derived from glycerol and three fatty acids. Triglycerides are the main constituents of body fat in humans and other animals, as well as vegetable fat. They are also present in the blood to enable the bidirectional transference of adipose fat and blood glucose from the liver, and are a major component of human skin oils. (Wikipedia) De novo biosynthesis of triglycerides is also known as the phosphatidic acid pathway, and it is mainly associated with the liver and adipose tissue. All membrane-localized enzymes are coloured dark green in the image. First, dihydroxyacetone phosphate (or glycerone phosphate) from glycolysis is used by the cytosolic enzyme glycerol-3-phosphate dehydrogenase [NAD(+)] to synthesize sn-glycerol 3-phosphate. Second, the mitochondrial outer membrane enzyme glycerol-3-phosphate acyltransferase esterifies an acyl-group to the sn-1 position of sn-glycerol 3-phosphate to form 1-acyl-sn-glycerol 3-phosphate (lysophosphatidic acid or LPA). The next three steps are localized to the endoplasmic reticulum membrane. The enzyme 1-acyl-sn-glycerol-3-phosphate acyltransferase converts LPA into phosphatidic acid (1,2-diacyl-sn-glycerol 3-phosphate) by esterifying an acyl-group to the sn-2 position of the glycerol backbone. Next, magnesium-dependent phosphatidate phosphatase catalyzes the conversion of phosphatidic acid into diacylglycerol. Last, the enzyme diacylglycerol O-acyltransferase synthesizes triacylglycerol from diacylglycerol and a fatty acyl-CoA.

## Proteins
Glycerol-3-phosphate acyltransferase 1, mitochondrial (GPAM, Q9HCL2); Glycerol-3-phosphate dehydrogenase [NAD(+)], cytoplasmic (GPD1, P21695); 1-acyl-sn-glycerol-3-phosphate acyltransferase alpha (AGPAT1, Q99943); Diacylglycerol O-acyltransferase 1 (DGAT1, O75907); Phosphatidate phosphatase LPIN1 (LPIN1, Q14693)

## Metabolites
Coenzyme A; DG(i-24:0/i-13:0/0:0); Decanoyl-CoA; Dihydroxyacetone phosphate; Glycerol 3-phosphate; Hydrogen Ion; Isotetracosanoyl-CoA; Isotridecanoyl-CoA; LPA(i-24:0/0:0); NAD; NADH; PA(i-24:0/i-13:0); Phosphate; TG(i-24:0/i-13:0/10:0); Water

## Reactions and transport
1. NADH + Dihydroxyacetone phosphate + Hydrogen Ion => NAD + Glycerol 3-phosphate; enzyme: Glycerol-3-phosphate dehydrogenase [NAD(+)], cytoplasmic (GPD1)
2. Isotetracosanoyl-CoA + Glycerol 3-phosphate => Coenzyme A + LPA(i-24:0/0:0); enzyme: Glycerol-3-phosphate acyltransferase 1, mitochondrial (GPAM)
3. LPA(i-24:0/0:0) + Isotridecanoyl-CoA => Coenzyme A + PA(i-24:0/i-13:0); enzyme: 1-acyl-sn-glycerol-3-phosphate acyltransferase alpha (AGPAT1)
4. Water + PA(i-24:0/i-13:0) => Phosphate + DG(i-24:0/i-13:0/0:0); enzyme: Phosphatidate phosphatase LPIN1 (LPIN1)
5. Decanoyl-CoA + DG(i-24:0/i-13:0/0:0) => Coenzyme A + TG(i-24:0/i-13:0/10:0); enzyme: Diacylglycerol O-acyltransferase 1 (DGAT1)

## Linked pathways
Glycolysis via Dihydroxyacetone phosphate

## References
PMID 18238778, PMID 21873652, PMID 16214399, PMID 8944226, PMID 24549054, PMID 7772607, PMID 14702039, PMID 17974005